Cardiolipin Biosynthesis CL(15:0/i-15:0/16:0/a-25:0) (SMP0663380)

Organism: Rattus norvegicus
Category: Metabolite Pathway / Metabolic
Propagated by homology from SMP0222867

Summary:
Cardiolipin (CL) is an important component of the inner mitochondrial membrane where it constitutes about 20% of the total lipid composition. It is essential for the optimal function of numerous enzymes that are involved in mitochondrial energy metabolism (Wikipedia). Cardiolipin biosynthesis occurs mainly in the mitochondria, but there also exists an alternative synthesis route for CDP-diacylglycerol that takes place in the endoplasmic reticulum. This second route may supplement this pathway. All membrane-localized enzymes are coloured dark green in the image. First, dihydroxyacetone phosphate (or glycerone phosphate) from glycolysis is used by the cytosolic enzyme glycerol-3-phosphate dehydrogenase [NAD(+)] to synthesize sn-glycerol 3-phosphate. Second, the mitochondrial outer membrane enzyme glycerol-3-phosphate acyltransferase esterifies an acyl-group to the sn-1 position of sn-glycerol 3-phosphate to form 1-acyl-sn-glycerol 3-phosphate (lysophosphatidic acid or LPA). Third, the enzyme 1-acyl-sn-glycerol-3-phosphate acyltransferase converts LPA into phosphatidic acid (PA or 1,2-diacyl-sn-glycerol 3-phosphate) by esterifying an acyl-group to the sn-2 position of the glycerol backbone. PA is then transferred to the inner mitochondrial membrane to continue cardiolipin synthesis. Fourth, magnesium-dependent phosphatidate cytidylyltransferase catalyzes the conversion of PA into CDP-diacylglycerol. Fifth, CDP-diacylglycerol--glycerol-3-phosphate 3-phosphatidyltransferase synthesizes phosphatidylglycerophosphate (PGP). Sixth, phosphatidylglycerophosphatase and protein-tyrosine phosphatase dephosphorylates PGP to form phosphatidylglycerol (PG). Last, cardiolipin synthase catalyzes the synthesis of cardiolipin by transferring a phosphatidyl group from a second CDP-diacylglycerol to PG. It requires a divalent metal cation cofactor.

References:
PMID 15057822, PMID 22673903, PMID 15489334, PMID 15632090